Folate metabolism in Pseudomonas stutzeri XLDN R
Subsystem of AGORA2 Pseudomonas stutzeri XLDN R, a genome-scale metabolic model of Pseudomonas stutzeri XLDN R, version 2.01. It holds 23 reactions and 21 genes.
Reactions are grouped by the subsystem they have in other AGORA2 strains.

1. 4-amino-4-deoxychorismate synthase, EC 2.6.1.85
   chorismate + L-glutamine => 4-amino-4-deoxychorismate + L-glutamate  (cytoplasm)
   Genes: 1200345.6.1953_22.peg or 1200345.6.722_21.peg
   MetaNetX MNXR30623

2. 4-aminobenzoate synthase, EC 4.1.3.38
   4-amino-4-deoxychorismate => 4-Aminobenzoate + proton + Pyruvate  (cytoplasm)
   Genes: 1200345.6.109.peg or 1200345.6.2338.peg
   MetaNetX MNXR467

3. dihydropteroate synthase, EC 2.5.1.15
   2-Amino-4-hydroxy-6-hydroxymethyl-7,8-dihydropteridine + 4-Aminobenzoate => Dihydropteroate + Water  (cytoplasm)
   Genes: A598_RS0103095
   MetaNetX MNXR1587

4. dihydrofolate synthase, EC 6.3.2.12
   ATP + Dihydropteroate + L-glutamate => ADP + 7,8-Dihydrofolate + proton + hydrogenphosphate  (cytoplasm)
   Genes: 1200345.6.2315_11_19.peg
   MetaNetX MNXR32670

5. dihydrofolate reductase, EC 1.5.1.3
   7,8-Dihydrofolate + Nicotinamide adenine dinucleotide phosphate <=> Folate + Nicotinamide adenine dinucleotide phosphate - reduced  (cytoplasm)
   Genes: A598_RS0104360 or A598_RS0102250
   MetaNetX MNXR2269

6. Dihydrofolate Reductase, EC 1.5.1.3
   7,8-Dihydrofolate + proton + Nicotinamide adenine dinucleotide phosphate - reduced <=> Nicotinamide adenine dinucleotide phosphate + 5,6,7,8-Tetrahydrofolate  (cytoplasm)
   Genes: 1200345.6.413_12.peg
   Rhea 15012; KEGG R00939; MetaNetX MNXR97401

7. TetrahydrofolateL-glutamate gamma-ligase (ADP-forming), EC 6.3.2.17
   ATP + L-glutamate + 5,6,7,8-Tetrahydrofolate => ADP + proton + hydrogenphosphate + Tetrahydrofolyl-[Glu](2)  (cytoplasm)
   Genes: 1200345.6.2315_11_19.peg
   MetaNetX MNXR82872

8. dihydropteroate synthase, EC 2.5.1.15
   2-Amino-4-hydroxy-6-hydroxymethyl-7,8-dihydropteridine diphosphate + 4-Aminobenzoate => Dihydropteroate + Diphosphate  (cytoplasm)
   Genes: 1200345.6.584.peg
   MetaNetX MNXR69004

9. Folylpolyglutamate Synthetase (10Fthf), EC 6.3.2.17
   10-Formyltetrahydrofolate + ATP + 4 L-glutamate => 10-formyltetrahydrofolate-[Glu](5) + ADP + 3 Water + proton + hydrogenphosphate  (cytoplasm)
   Genes: A598_RS0112100 and A598_RS0112100
   MetaNetX MNXR81305

10. Meso-diaminopimelate D-dehydrogenase, EC 1.4.1.16
   meso-2,6-Diaminoheptanedioate + Water + Nicotinamide adenine dinucleotide phosphate <=> proton + L-2-Amino-6-oxopimelate + Nicotinamide adenine dinucleotide phosphate - reduced + Ammonium  (cytoplasm)
   Genes: 1200345.6.3705.peg
   MetaNetX MNXR93769

11. Dihydroneopterin triphosphate pyrophosphatase, EC 3.6.1.-
   7,8-dihydroneopterin 3-triphosphate(4-) + Water => Dihydroneopterin monophosphate + proton + Diphosphate  (cytoplasm)
   MetaNetX MNXR1717

12. Dihydroneopterin monophosphate dephosphorylase, EC 3.6.1.-
   Dihydroneopterin monophosphate + Water => Dihydroneopterin + hydrogenphosphate  (cytoplasm)
   MetaNetX MNXR1716

13. dihydroneopterin aldolase, EC 4.1.2.25
   Dihydroneopterin => 2-Amino-4-hydroxy-6-hydroxymethyl-7,8-dihydropteridine + glycolaldehyde  (cytoplasm)
   Genes: 1200345.6.693_7.peg
   MetaNetX MNXR1567

14. 2-amino-4-hydroxy-6-hydroxymethyldihydropteridine diphosphokinase, EC 2.7.6.3
   2-Amino-4-hydroxy-6-hydroxymethyl-7,8-dihydropteridine + ATP => 2-Amino-4-hydroxy-6-hydroxymethyl-7,8-dihydropteridine diphosphate + AMP + proton  (cytoplasm)
   Genes: 1200345.6.2704.peg or 1200345.6.694.peg
   MetaNetX MNXR55638

15. 5-Formethyltetrahydrofolate Cyclo-Ligase, EC 6.3.3.2
   5-formyltetrahydrofolate(2-) + ATP => ADP + 5,10-Methenyltetrahydrofolate + hydrogenphosphate  (cytoplasm)
   Genes: A598_RS0102540
   Rhea 10491; KEGG R02301; MetaNetX MNXR99668

16. Methenyltetrahydrofolate Cyclohydrolase, EC 3.5.4.9
   Water + 5,10-Methenyltetrahydrofolate <=> 10-Formyltetrahydrofolate + proton  (cytoplasm)
   Genes: A598_RS0110260 and A598_RS0110260
   Rhea 23703; KEGG R01655; MetaNetX MNXR101748

17. formyltetrahydrofolate deformylase, EC 3.5.1.10
   10-Formyltetrahydrofolate + Water => Formate + proton + 5,6,7,8-Tetrahydrofolate  (cytoplasm)
   Genes: A598_RS0104230
   MetaNetX MNXR2317

18. Methylenetetrahydrofolate Dehydrogenase (NADP), EC 1.5.1.5
   5,10-Methylenetetrahydrofolate + Nicotinamide adenine dinucleotide phosphate <=> 5,10-Methenyltetrahydrofolate + Nicotinamide adenine dinucleotide phosphate - reduced  (cytoplasm)
   Genes: A598_RS0110260 and A598_RS0110260
   Rhea 22815; KEGG R01220; MetaNetX MNXR101749

19. methylenetetrahydrofolate reductase NADPH2, EC 1.5.1.20
   5-Methyltetrahydrofolate + Nicotinamide adenine dinucleotide phosphate <=> 2 proton + 5,10-Methylenetetrahydrofolate + Nicotinamide adenine dinucleotide phosphate - reduced  (cytoplasm)
   Genes: A598_RS0113065
   MetaNetX MNXR3645

20. GTP 7, 8-8, 9-Dihydrolase, EC 3.5.4.16
   GTP + Water => Formamidopyrimidine nucleoside triphosphate  (cytoplasm)
   Genes: A598_RS0114730 or A598_RS0109850
   MetaNetX MNXR2834

21. Formamidopyrimidine Nucleoside Triphosphate 7, 8-8, 9-Dihydrolase, EC 3.5.4.16
   Formamidopyrimidine nucleoside triphosphate + Water => 2,5-Diaminopyrimidine nucleoside triphosphate + Formate + proton  (cytoplasm)
   Genes: A598_RS0114730 or A598_RS0109850
   MetaNetX MNXR85297

22. GTP 7, 8-8, 9-Dihydrolase, EC 3.5.4.16
   2,5-Diaminopyrimidine nucleoside triphosphate => 2,5-Diamino-6-(5-triphosphoryl-3,4-trihydroxy-2-oxopentyl)- amino-4-oxopyrimidine  (cytoplasm)
   Genes: A598_RS0114730 or A598_RS0109850
   MetaNetX MNXR74388

23. 2-Amino-4-Hydroxy-6- (Erythro-1, 2, 3-Trihydroxypropyl) Dihydropteridine Triphosphate 7, 8-8, 9-Dihydrolase, EC 3.5.4.16
   7,8-dihydroneopterin 3-triphosphate(4-) + Water => 2,5-Diamino-6-(5-triphosphoryl-3,4-trihydroxy-2-oxopentyl)- amino-4-oxopyrimidine  (cytoplasm)
   Genes: A598_RS0114730 or A598_RS0109850
   MetaNetX MNXR74304

Genes: 1200345.6.109.peg, 1200345.6.2338.peg, 1200345.6.1953_22.peg, 1200345.6.722_21.peg, 1200345.6.3705.peg, A598_RS0104360, A598_RS0102250, 1200345.6.413_12.peg, 1200345.6.2315_11_19.peg, 1200345.6.693_7.peg, A598_RS0103095, 1200345.6.584.peg, A598_RS0112100, A598_RS0102540, A598_RS0104230, 1200345.6.2704.peg, 1200345.6.694.peg, A598_RS0113065, A598_RS0110260, A598_RS0114730, A598_RS0109850